A KEGG organism pathway
Organism: Psychrobacter sp. PRwf-1 (Prokaryotes > Bacteria > other Gammaproteobacteria > Psychrobacter) (part 7 of 7)
Genes are placed on KEGG's reference pathway by orthology. The organism may not use every step.

Further reactions:
  S-(Hydroxymethyl)glutathione <=> S-Formylglutathione. S-(Hydroxymethyl)glutathione + NAD+ <=> S-Formylglutathione + NADH + H+ (R06983, EC 1.1.1.284). Catalysed by S-(hydroxymethyl)glutathione dehydrogenase / alcohol dehydrogenase: PsycPRwf_1032.
  S-Formylglutathione <=> Formate. S-Formylglutathione + H2O <=> Formate + Glutathione (R00527, EC 3.1.2.12). Catalysed by S-formylglutathione hydrolase: PsycPRwf_0583.
  Trimethylamine <=> Trimethylamine N-oxide. Trimethylamine + 2 Ferricytochrome c + H2O <=> Trimethylamine N-oxide + 2 Ferrocytochrome c + 2 H+ (R02560, EC 1.7.2.3). Catalysed by trimethylamine-N-oxide reductase (cytochrome c): PsycPRwf_0214.
  Molybdoenzyme molybdenum cofactor <=> Guanylyl molybdenum cofactor. Molybdoenzyme molybdenum cofactor + GTP <=> Guanylyl molybdenum cofactor + Diphosphate (R11581, EC 2.7.7.77). Catalysed by molybdenum cofactor guanylyltransferase: PsycPRwf_0219.
  Molybdoenzyme molybdenum cofactor <=> Cytidylyl molybdenum cofactor. Molybdoenzyme molybdenum cofactor + CTP <=> Cytidylyl molybdenum cofactor + Diphosphate (R11582, EC 2.7.7.76). Catalysed by molybdenum cofactor cytidylyltransferase: PsycPRwf_1011.
  Dopamine <=> 3,4-Dihydroxyphenylacetaldehyde. Dopamine + H2O + Oxygen <=> 3,4-Dihydroxyphenylacetaldehyde + Ammonia + Hydrogen peroxide (R04300, EC 1.4.3.4). Catalysed by monoamine oxidase: PsycPRwf_2357.
  3-Methoxytyramine <=> 3-Methoxy-4-hydroxyphenylacetaldehyde. 3-Methoxytyramine + H2O + Oxygen <=> 3-Methoxy-4-hydroxyphenylacetaldehyde + Hydrogen peroxide + Ammonia (R04890, EC 1.4.3.4). Catalysed by monoamine oxidase: PsycPRwf_2357.
  5-Oxoproline <=> L-Glutamate. ATP + 5-Oxoproline + 2 H2O <=> ADP + Orthophosphate + L-Glutamate (R00251, EC 3.5.2.9). Catalysed by 5-oxoprolinase (ATP-hydrolysing) subunit A: PsycPRwf_2226; 5-oxoprolinase (ATP-hydrolysing) subunit B: PsycPRwf_2224; 5-oxoprolinase (ATP-hydrolysing) subunit C: PsycPRwf_2225.
  Propanoate <=> Propanoyl-CoA. ATP + Propanoate + CoA <=> AMP + Diphosphate + Propanoyl-CoA (R00925, EC 6.2.1.1, 6.2.1.17). Catalysed by acetyl-CoA synthetase: PsycPRwf_0624, PsycPRwf_0862; propionyl-CoA synthetase: PsycPRwf_0302.
  Propanoate <=> Propanoyl phosphate. ATP + Propanoate <=> ADP + Propanoyl phosphate (R01353, EC 2.7.2.1). Catalysed by acetate kinase: PsycPRwf_0346.
  myo-Inositol 4-phosphate <=> myo-Inositol. myo-Inositol 4-phosphate + H2O <=> myo-Inositol + Orthophosphate (R01186, EC 3.1.3.25). Catalysed by myo-inositol-1(or 4)-monophosphatase: PsycPRwf_0412.
  Carboxyspermidine <=> Spermidine. Carboxyspermidine <=> Spermidine + CO2 (R09081, EC 4.1.1.96). Catalysed by carboxynorspermidine decarboxylase: PsycPRwf_1716.
  L-Noradrenaline <=> 3,4-Dihydroxymandelaldehyde. L-Noradrenaline + H2O + Oxygen <=> 3,4-Dihydroxymandelaldehyde + Ammonia + Hydrogen peroxide (R02532, EC 1.4.3.4). Catalysed by monoamine oxidase: PsycPRwf_2357.
  3,4-Dihydroxymandelaldehyde <=> L-Adrenaline. L-Adrenaline + H2O + Oxygen <=> 3,4-Dihydroxymandelaldehyde + Methylamine + Hydrogen peroxide (R02919, EC 1.4.3.4). Catalysed by monoamine oxidase: PsycPRwf_2357.
  L-Metanephrine <=> 3-Methoxy-4-hydroxyphenylglycolaldehyde. L-Metanephrine + H2O + Oxygen <=> 3-Methoxy-4-hydroxyphenylglycolaldehyde + Hydrogen peroxide + Methylamine (R04894, EC 1.4.3.4). Catalysed by monoamine oxidase: PsycPRwf_2357.
  3,4-Dihydroxymandelaldehyde <=> 3,4-Dihydroxyphenylethyleneglycol. 3,4-Dihydroxyphenylethyleneglycol + NAD+ <=> 3,4-Dihydroxymandelaldehyde + NADH + H+ (R04880, EC 1.1.1.1). Catalysed by S-(hydroxymethyl)glutathione dehydrogenase / alcohol dehydrogenase: PsycPRwf_1032; alcohol dehydrogenase: PsycPRwf_1071.
  L-Normetanephrine <=> 3-Methoxy-4-hydroxyphenylglycolaldehyde. L-Normetanephrine + H2O + Oxygen <=> 3-Methoxy-4-hydroxyphenylglycolaldehyde + Ammonia + Hydrogen peroxide (R04893, EC 1.4.3.4). Catalysed by monoamine oxidase: PsycPRwf_2357.
  L-Glutamate 5-semialdehyde <=> L-Glutamate. L-Glutamate 5-semialdehyde + NAD+ + H2O <=> L-Glutamate + NADH + H+ (R00245, EC 1.2.1.88). Catalysed by RHH-type transcriptional regulator, proline utilization regulon repressor / proline dehydrogenase / delta 1-pyrroline-5-carboxylate dehydrogenase: PsycPRwf_1564.
  sn-Glycerol 3-phosphate <=> Glycerone phosphate. sn-Glycerol 3-phosphate + NAD+ <=> Glycerone phosphate + NADH + H+ (R00842, EC 1.1.1.94). Catalysed by glycerol-3-phosphate dehydrogenase (NAD(P)+): PsycPRwf_0931.
  sn-Glycerol 3-phosphate <=> Glycerone phosphate. sn-Glycerol 3-phosphate + NADP+ <=> Glycerone phosphate + NADPH + H+ (R00844, EC 1.1.1.94). Catalysed by glycerol-3-phosphate dehydrogenase (NAD(P)+): PsycPRwf_0931.
  sn-Glycerol 3-phosphate <=> Glycerol. ATP + Glycerol <=> ADP + sn-Glycerol 3-phosphate (R00847, EC 2.7.1.30). Catalysed by glycerol kinase: PsycPRwf_1654.
  1-Organyl-2-lyso-sn-glycero-3-phosphocholine <=> 1-Radyl-2-acyl-sn-glycero-3-phosphocholine. 1-Radyl-2-acyl-sn-glycero-3-phosphocholine + H2O <=> 1-Organyl-2-lyso-sn-glycero-3-phosphocholine + Carboxylate (R07387, EC 3.1.1.4). Catalysed by phospholipase A1/A2: PsycPRwf_2026.
  1,2-Diacyl-sn-glycerol <=> Phosphatidate. ATP + 1,2-Diacyl-sn-glycerol <=> ADP + Phosphatidate (R02240, EC 2.7.1.107). Catalysed by diacylglycerol kinase (ATP): PsycPRwf_1045.
  CDP-diacylglycerol <=> Phosphatidylglycerophosphate. CDP-diacylglycerol + sn-Glycerol 3-phosphate <=> CMP + Phosphatidylglycerophosphate (R01801, EC 2.7.8.5). Catalysed by CDP-diacylglycerol---glycerol-3-phosphate 3-phosphatidyltransferase: PsycPRwf_0543.
  Phosphatidylglycerophosphate <=> Phosphatidylglycerol. Phosphatidylglycerophosphate + H2O <=> Phosphatidylglycerol + Orthophosphate (R02029, EC 3.1.3.27). Catalysed by phosphatidylglycerophosphatase A: PsycPRwf_2282.
  Cardiolipin <=> Phosphatidylglycerol. 2 Phosphatidylglycerol <=> Cardiolipin + Glycerol (R07390, EC 2.7.8.-). Catalysed by cardiolipin synthase A/B: PsycPRwf_0865, PsycPRwf_1113.
  Cardiolipin <=> Phosphatidylglycerol. Phosphatidylglycerol + Phosphatidylethanolamine <=> Cardiolipin + Ethanolamine (R11062, EC 2.7.8.-). Catalysed by cardiolipin synthase C: PsycPRwf_1732, PsycPRwf_2333.
  D-Glucose 6-phosphate <=> D-Fructose 6-phosphate (R00771, EC 5.3.1.9). Catalysed by glucose-6-phosphate isomerase: PsycPRwf_0272.
  Glutathione <=> Cys-Gly. Glutathione + H2O <=> Cys-Gly + L-Glutamate (R00494, EC 3.4.19.13). Catalysed by gamma-glutamyltranspeptidase / glutathione hydrolase: PsycPRwf_1373.
  Cys-Gly <=> Glycine + L-Cysteine. Cys-Gly + H2O <=> L-Cysteine + Glycine (R00899, EC 3.4.11.1, 3.4.11.2, 3.4.13.-). Catalysed by leucyl aminopeptidase: PsycPRwf_0053; aminopeptidase N: PsycPRwf_0920; dipeptidase D: PsycPRwf_1035.
  Glutathione <=> (5-L-Glutamyl)-L-amino acid. Glutathione + L-Amino acid <=> Cys-Gly + (5-L-Glutamyl)-L-amino acid (R01262, EC 2.3.2.2). Catalysed by gamma-glutamyltranspeptidase / glutathione hydrolase: PsycPRwf_1373.
  Glutathione <=> R-S-Glutathione. RX + Glutathione <=> Halide + R-S-Glutathione (R03522, EC 2.5.1.18). Catalysed by glutathione S-transferase: PsycPRwf_0678, PsycPRwf_0874, PsycPRwf_1093, PsycPRwf_1435, PsycPRwf_1850.
  R-S-Glutathione <=> R-S-Cysteinylglycine. R-S-Glutathione + H2O <=> R-S-Cysteinylglycine + L-Glutamate (R03916, EC 2.3.2.2). Catalysed by gamma-glutamyltranspeptidase / glutathione hydrolase: PsycPRwf_1373.
  R-S-Cysteinylglycine <=> S-Substituted L-cysteine. R-S-Cysteinylglycine + H2O <=> S-Substituted L-cysteine + Glycine (R04951, EC 3.4.11.1, 3.4.11.2, 3.4.13.-). Catalysed by leucyl aminopeptidase: PsycPRwf_0053; aminopeptidase N: PsycPRwf_0920; dipeptidase D: PsycPRwf_1035.
  Glutathione disulfide <=> Glutathione. 2 Glutathione + NADP+ <=> Glutathione disulfide + NADPH + H+ (R00115, EC 1.8.1.7). Catalysed by glutathione reductase (NADPH): PsycPRwf_2004.
  Nitroalkane <=> Nitrite. Ethylnitronate + Oxygen + Reduced FMN <=> Acetaldehyde + Nitrite + FMN + H2O (R00025, EC 1.13.12.16). Catalysed by nitronate monooxygenase: PsycPRwf_0029.
  L-Asparagine <=> L-Aspartate. L-Asparagine + H2O <=> L-Aspartate + Ammonia (R00485, EC 3.5.1.1). Catalysed by L-asparaginase: PsycPRwf_1930.
  L-Asparagine <=> L-Aspartate. ATP + L-Aspartate + L-Glutamine + H2O <=> AMP + Diphosphate + L-Asparagine + L-Glutamate (R00578, EC 6.3.5.4). Catalysed by asparagine synthase (glutamine-hydrolysing): PsycPRwf_0241.
  ITP <=> IMP. ITP + H2O <=> IMP + Diphosphate (R00720, EC 3.6.1.66). Catalysed by XTP/dITP diphosphohydrolase: PsycPRwf_0308; nucleoside triphosphate diphosphatase: PsycPRwf_0276.
  ITP <=> IDP. ATP + IDP <=> ADP + ITP (R00722, EC 2.7.4.6). Catalysed by nucleoside-diphosphate kinase: PsycPRwf_1906.
  Ethanol <=> Acetaldehyde. Ethanol + NAD+ <=> Acetaldehyde + NADH + H+ (R00754, EC 1.1.1.1). Catalysed by S-(hydroxymethyl)glutathione dehydrogenase / alcohol dehydrogenase: PsycPRwf_1032; alcohol dehydrogenase: PsycPRwf_1071.
  O-Acetyl-L-homoserine <=> L-Homocysteine. O-Acetyl-L-homoserine + Hydrogen sulfide <=> L-Homocysteine + Acetate (R01287, EC 2.5.1.49). Catalysed by O-acetylhomoserine (thiol)-lyase: PsycPRwf_1846.
  Acyl-[acyl-carrier protein] <=> trans-2,3-Dehydroacyl-[acyl-carrier protein]. Acyl-[acyl-carrier protein] + NADP+ <=> trans-2,3-Dehydroacyl-[acyl-carrier protein] + NADPH + H+ (R01404, EC 1.3.1.10). Catalysed by enoyl-[acyl-carrier protein] reductase I: PsycPRwf_0956.
  Cob(I)alamin <=> Cobamide coenzyme. ATP + Cob(I)alamin <=> Triphosphate + Cobamide coenzyme (R01492, EC 2.5.1.17). Catalysed by cob(I)alamin adenosyltransferase: PsycPRwf_1264.
  Deoxycytidine <=> dCMP. dCMP + H2O <=> Deoxycytidine + Orthophosphate (R01664, EC 3.1.3.5). Catalysed by 5'-nucleotidase: PsycPRwf_2135.
  Pyridoxal <=> Pyridoxamine. Pyridoxamine + H2O + Oxygen <=> Pyridoxal + Ammonia + Hydrogen peroxide (R01710, EC 1.4.3.5). Catalysed by pyridoxamine 5'-phosphate oxidase: PsycPRwf_1259.
  Pyridoxal <=> Pyridoxine. Pyridoxine + Oxygen <=> Pyridoxal + Hydrogen peroxide (R01711, EC 1.4.3.5). Catalysed by pyridoxamine 5'-phosphate oxidase: PsycPRwf_1259.
  (R)-S-Lactoylglutathione <=> (R)-Lactate. (R)-S-Lactoylglutathione + H2O <=> Glutathione + (R)-Lactate (R01736, EC 3.1.2.6). Catalysed by hydroxyacylglutathione hydrolase: PsycPRwf_1411.
  O-Acetyl-L-homoserine <=> L-Homoserine. Acetyl-CoA + L-Homoserine <=> CoA + O-Acetyl-L-homoserine (R01776, EC 2.3.1.31). Catalysed by homoserine O-acetyltransferase/O-succinyltransferase: PsycPRwf_2058.
  O-Acetyl-L-homoserine <=> L-Homocysteine. O-Acetyl-L-homoserine + Thiosulfate + Thioredoxin + H+ <=> L-Homocysteine + Sulfite + Thioredoxin disulfide + Acetate (R02026). Catalysed by O-acetylhomoserine (thiol)-lyase: PsycPRwf_1846.
  N-Methylhistamine <=> Methylimidazole acetaldehyde. N-Methylhistamine + H2O + Oxygen <=> Methylimidazole acetaldehyde + Ammonia + Hydrogen peroxide (R04674, EC 1.4.3.4). Catalysed by monoamine oxidase: PsycPRwf_2357.
  Arachidonate <=> Phosphatidylcholine. Phosphatidylcholine + H2O <=> 1-Acyl-sn-glycero-3-phosphocholine + Arachidonate (R01317, EC 3.1.1.4). Catalysed by phospholipase A1/A2: PsycPRwf_2026.
  Nicotinamide-beta-riboside <=> Nicotinamide D-ribonucleotide. Nicotinamide D-ribonucleotide + H2O <=> Nicotinamide-beta-riboside + Orthophosphate (R02323, EC 3.1.3.5). Catalysed by 5'-nucleotidase: PsycPRwf_2135.
  Nicotinamide D-ribonucleotide <=> NAD+. NAD+ + H2O <=> AMP + Nicotinamide D-ribonucleotide (R00103, EC 3.6.1.9). Catalysed by nucleoside triphosphate diphosphatase: PsycPRwf_0276.
  Nicotinamide D-ribonucleotide <=> NAD+. ATP + Nicotinamide D-ribonucleotide <=> Diphosphate + NAD+ (R00137, EC 2.7.7.1, 2.7.7.18). Catalysed by nicotinate-nucleotide adenylyltransferase: PsycPRwf_0344; HTH-type transcriptional regulator, transcriptional repressor of NAD biosynthesis genes: PsycPRwf_2213; bifunctional NMN adenylyltransferase/nudix hydrolase: PsycPRwf_1851.
  Nicotinamide D-ribonucleotide <=> Nicotinamide. Nicotinamide D-ribonucleotide + Diphosphate <=> Nicotinamide + 5-Phospho-alpha-D-ribose 1-diphosphate (R01271, EC 2.4.2.12). Catalysed by nicotinamide phosphoribosyltransferase: PsycPRwf_1852.
  Nicotinamide-beta-riboside <=> Nicotinamide D-ribonucleotide. ATP + Nicotinamide-beta-riboside <=> ADP + Nicotinamide D-ribonucleotide (R02324, EC 2.7.1.22). Catalysed by HTH-type transcriptional regulator, transcriptional repressor of NAD biosynthesis genes: PsycPRwf_2213.
  Deoxyuridine <=> dUMP. dUMP + H2O <=> Deoxyuridine + Orthophosphate (R02102, EC 3.1.3.5). Catalysed by 5'-nucleotidase: PsycPRwf_2135.
  (R)-S-Lactoylglutathione <=> Methylglyoxal. (R)-S-Lactoylglutathione <=> Glutathione + Methylglyoxal (R02530, EC 4.4.1.5). Catalysed by lactoylglutathione lyase: PsycPRwf_0406.
  beta-D-Fructose 6-phosphate <=> alpha-D-Glucose 6-phosphate. alpha-D-Glucose 6-phosphate <=> beta-D-Fructose 6-phosphate (R02740, EC 5.3.1.9). Catalysed by glucose-6-phosphate isomerase: PsycPRwf_0272.
  3-Oxoacyl-[acyl-carrier protein] <=> (3R)-3-Hydroxyacyl-[acyl-carrier protein]. (3R)-3-Hydroxyacyl-[acyl-carrier protein] + NADP+ <=> 3-Oxoacyl-[acyl-carrier protein] + NADPH + H+ (R02767, EC 1.1.1.100). Catalysed by 3-oxoacyl-[acyl-carrier protein] reductase: PsycPRwf_0457, PsycPRwf_1389.
  (3R)-3-Hydroxyacyl-[acyl-carrier protein] <=> trans-2,3-Dehydroacyl-[acyl-carrier protein]. (3R)-3-Hydroxyacyl-[acyl-carrier protein] <=> trans-2,3-Dehydroacyl-[acyl-carrier protein] + H2O (R10208, EC 4.2.1.59). Catalysed by 3-hydroxyacyl-[acyl-carrier-protein] dehydratase: PsycPRwf_1794.
  UDP-N-acetylmuramoyl-L-alanine <=> UDP-N-acetylmuramoyl-L-alanyl-D-glutamate. ATP + UDP-N-acetylmuramoyl-L-alanine + D-Glutamate <=> ADP + Orthophosphate + UDP-N-acetylmuramoyl-L-alanyl-D-glutamate (R02783, EC 6.3.2.9). Catalysed by UDP-N-acetylmuramoylalanine--D-glutamate ligase: PsycPRwf_0176.
  UDP-N-acetylmuramoyl-L-alanyl-gamma-D-glutamyl-L-lysine <=> UDPMurNAc(oyl-L-Ala-D-gamma-Glu-L-Lys-D-Ala-D-Ala). ATP + UDP-N-acetylmuramoyl-L-alanyl-gamma-D-glutamyl-L-lysine + D-Alanyl-D-alanine <=> ADP + Orthophosphate + UDPMurNAc(oyl-L-Ala-D-gamma-Glu-L-Lys-D-Ala-D-Ala) (R04573, EC 6.3.2.10). Catalysed by UDP-N-acetylmuramoyl-tripeptide--D-alanyl-D-alanine ligase: PsycPRwf_0136.
  UDPMurNAc(oyl-L-Ala-D-gamma-Glu-L-Lys-D-Ala-D-Ala) <=> MurAc(oyl-L-Ala-D-gamma-Glu-L-Lys-D-Ala-D-Ala)-diphospho-undecaprenol. UDPMurNAc(oyl-L-Ala-D-gamma-Glu-L-Lys-D-Ala-D-Ala) + di-trans,poly-cis-Undecaprenyl phosphate <=> UMP + MurAc(oyl-L-Ala-D-gamma-Glu-L-Lys-D-Ala-D-Ala)-diphospho-undecaprenol (R05629, EC 2.7.8.13). Catalysed by phospho-N-acetylmuramoyl-pentapeptide-transferase: PsycPRwf_0137.
  MurAc(oyl-L-Ala-D-gamma-Glu-L-Lys-D-Ala-D-Ala)-diphospho-undecaprenol <=> Undecaprenyl-diphospho-N-acetylmuramoyl-(N-acetylglucosamine)-L-alanyl-gamma-D-glutamyl-L-lysyl-D-alanyl-D-alanine. MurAc(oyl-L-Ala-D-gamma-Glu-L-Lys-D-Ala-D-Ala)-diphospho-undecaprenol + UDP-N-acetyl-alpha-D-glucosamine <=> Undecaprenyl-diphospho-N-acetylmuramoyl-(N-acetylglucosamine)-L-alanyl-gamma-D-glutamyl-L-lysyl-D-alanyl-D-alanine + UDP (R05662, EC 2.4.1.227). Catalysed by UDP-N-acetylglucosamine--N-acetylmuramyl-(pentapeptide) pyrophosphoryl-undecaprenol N-acetylglucosamine transferase: PsycPRwf_0524.
  XTP <=> Xanthosine 5'-phosphate. XTP + H2O <=> Xanthosine 5'-phosphate + Diphosphate (R02720, EC 3.6.1.66). Catalysed by XTP/dITP diphosphohydrolase: PsycPRwf_0308.
  5-Hydroxyindoleacetaldehyde <=> Serotonin. Serotonin + H2O + Oxygen <=> 5-Hydroxyindoleacetaldehyde + Ammonia + Hydrogen peroxide (R02908, EC 1.4.3.4). Catalysed by monoamine oxidase: PsycPRwf_2357.
  Pantetheine <=> Pantetheine 4'-phosphate. ATP + Pantetheine <=> ADP + Pantetheine 4'-phosphate (R02971, EC 2.7.1.33). Catalysed by type III pantothenate kinase: PsycPRwf_0342.
  UDP-N-acetylmuramoyl-L-alanine <=> UDP-N-acetylmuramate. ATP + UDP-N-acetylmuramate + L-Alanine <=> ADP + Orthophosphate + UDP-N-acetylmuramoyl-L-alanine (R03193, EC 6.3.2.8). Catalysed by UDP-N-acetylmuramate--alanine ligase: PsycPRwf_0525.
  2-Carboxy-2,5-dihydro-5-oxofuran-2-acetate <=> 2-Oxo-2,3-dihydrofuran-5-acetate. 2-Carboxy-2,5-dihydro-5-oxofuran-2-acetate <=> 2-Oxo-2,3-dihydrofuran-5-acetate + CO2 (R03470, EC 4.1.1.44). Catalysed by 4-carboxymuconolactone decarboxylase: PsycPRwf_0900.
  Carbamate <=> Carbamoyl phosphate. ATP + Carbamate <=> ADP + Carbamoyl phosphate (R01395, EC 6.3.5.5). Catalysed by carbamoyl-phosphate synthase large subunit: PsycPRwf_0833; carbamoyl-phosphate synthase small subunit: PsycPRwf_0834.
  Linoleate <=> Phosphatidylcholine. Phosphatidylcholine + H2O <=> 1-Acyl-sn-glycero-3-phosphocholine + Linoleate (R07064, EC 3.1.1.4). Catalysed by phospholipase A1/A2: PsycPRwf_2026.
  Glutaminyl-tRNA <=> L-Glutamine. ATP + L-Glutamine + tRNA(Gln) <=> AMP + Diphosphate + Glutaminyl-tRNA (R03652, EC 6.1.1.18). Catalysed by glutaminyl-tRNA synthetase: PsycPRwf_0814.
  Aminoacetone <=> Methylglyoxal. Aminoacetone + H2O + Oxygen <=> Methylglyoxal + Ammonia + Hydrogen peroxide (R02529, EC 1.4.3.4). Catalysed by monoamine oxidase: PsycPRwf_2357.
  Phylloquinone <=> Phylloquinol. Phylloquinone + NADH + H+ <=> Phylloquinol + NAD+ (R03816, EC 1.6.5.2). Catalysed by NAD(P)H dehydrogenase (quinone): PsycPRwf_0631, PsycPRwf_1570.
  Glutaminyl-tRNA <=> L-Glutamyl-tRNA(Gln). Glutaminyl-tRNA + L-Glutamate + Orthophosphate + ADP <=> L-Glutamyl-tRNA(Gln) + L-Glutamine + ATP + H2O (R03905, EC 6.3.5.7). Catalysed by aspartyl-tRNA(Asn)/glutamyl-tRNA(Gln) amidotransferase subunit A: PsycPRwf_0418; aspartyl-tRNA(Asn)/glutamyl-tRNA(Gln) amidotransferase subunit B: PsycPRwf_0417; aspartyl-tRNA(Asn)/glutamyl-tRNA(Gln) amidotransferase subunit C: PsycPRwf_0419.
  3-Hydroxyisovaleryl-CoA <=> 3-Methylcrotonyl-CoA. 3-Hydroxyisovaleryl-CoA <=> 3-Methylcrotonyl-CoA + H2O (R04137, EC 4.2.1.17). Catalysed by 3-hydroxyacyl-CoA dehydrogenase / enoyl-CoA hydratase / 3-hydroxybutyryl-CoA epimerase: PsycPRwf_1185; 3-hydroxyacyl-CoA dehydrogenase / enoyl-CoA hydratase / 3-hydroxybutyryl-CoA epimerase / enoyl-CoA isomerase: PsycPRwf_2100.
  (2S,3S)-3-Hydroxy-2-methylbutanoyl-CoA <=> 2-Methylacetoacetyl-CoA. (2S,3S)-3-Hydroxy-2-methylbutanoyl-CoA + NAD+ <=> 2-Methylacetoacetyl-CoA + NADH + H+ (R04203, EC 1.1.1.35). Catalysed by 3-hydroxyacyl-CoA dehydrogenase / enoyl-CoA hydratase / 3-hydroxybutyryl-CoA epimerase: PsycPRwf_1185; 3-hydroxyacyl-CoA dehydrogenase / enoyl-CoA hydratase / 3-hydroxybutyryl-CoA epimerase / enoyl-CoA isomerase: PsycPRwf_2100.
  (2S,3S)-3-Hydroxy-2-methylbutanoyl-CoA <=> 2-Methylbut-2-enoyl-CoA. (2S,3S)-3-Hydroxy-2-methylbutanoyl-CoA <=> 2-Methylbut-2-enoyl-CoA + H2O (R04204, EC 4.2.1.17). Catalysed by 3-hydroxyacyl-CoA dehydrogenase / enoyl-CoA hydratase / 3-hydroxybutyryl-CoA epimerase: PsycPRwf_1185; 3-hydroxyacyl-CoA dehydrogenase / enoyl-CoA hydratase / 3-hydroxybutyryl-CoA epimerase / enoyl-CoA isomerase: PsycPRwf_2100.
  2-Methylbut-2-enoyl-CoA <=> (S)-2-Methylbutanoyl-CoA. (S)-2-Methylbutanoyl-CoA + Acceptor <=> 2-Methylbut-2-enoyl-CoA + Reduced acceptor (R03172, EC 1.3.8.7). Catalysed by acyl-CoA dehydrogenase: PsycPRwf_0472, PsycPRwf_1187.
  5-Hydroxykynurenamine <=> 4,6-Dihydroxyquinoline. 5-Hydroxykynurenamine + H2O + Oxygen <=> 4,6-Dihydroxyquinoline + Ammonia + Hydrogen peroxide + H2O (R04908, EC 1.4.3.4). Catalysed by monoamine oxidase: PsycPRwf_2357.
  L-Selenocystathionine <=> Selenohomocysteine. L-Selenocystathionine + H2O <=> Selenohomocysteine + Ammonia + Pyruvate (R04941, EC 4.4.1.13). Catalysed by cysteine-S-conjugate beta-lyase: PsycPRwf_0013.
  Selenohomocysteine <=> L-Selenomethionine. Selenohomocysteine + 5-Methyltetrahydropteroyltri-L-glutamate <=> L-Selenomethionine + Tetrahydropteroyltri-L-glutamate (R09365, EC 2.1.1.13, 2.1.1.14). Catalysed by 5-methyltetrahydrofolate--homocysteine methyltransferase: PsycPRwf_0595; 5-methyltetrahydropteroyltriglutamate--homocysteine methyltransferase: PsycPRwf_2277.
  L-Selenomethionine <=> Selenomethionyl-tRNA(Met). ATP + L-Selenomethionine + tRNA(Met) <=> AMP + Diphosphate + Selenomethionyl-tRNA(Met) (R04773, EC 6.1.1.10). Catalysed by methionyl-tRNA synthetase: PsycPRwf_1709.
  trans-3-Chloroallyl aldehyde <=> trans-3-Chloro-2-propene-1-ol. trans-3-Chloro-2-propene-1-ol + NAD+ <=> trans-3-Chloroallyl aldehyde + NADH + H+ (R05233, EC 1.1.1.1). Catalysed by S-(hydroxymethyl)glutathione dehydrogenase / alcohol dehydrogenase: PsycPRwf_1032; alcohol dehydrogenase: PsycPRwf_1071.
  cis-3-Chloroallyl aldehyde <=> cis-3-Chloro-2-propene-1-ol. cis-3-Chloro-2-propene-1-ol + NAD+ <=> cis-3-Chloroallyl aldehyde + NADH + H+ (R05234, EC 1.1.1.1). Catalysed by S-(hydroxymethyl)glutathione dehydrogenase / alcohol dehydrogenase: PsycPRwf_1032; alcohol dehydrogenase: PsycPRwf_1071.
  L-Allothreonine <=> Glycine. L-Allothreonine <=> Glycine + Acetaldehyde (R06171, EC 4.1.2.48). Catalysed by threonine aldolase: PsycPRwf_0904.
  1-(1-Alkenyl)-sn-glycero-3-phosphoethanolamine <=> O-1-Alk-1-enyl-2-acyl-sn-glycero-3-phosphoethanolamine. O-1-Alk-1-enyl-2-acyl-sn-glycero-3-phosphoethanolamine + H2O <=> 1-(1-Alkenyl)-sn-glycero-3-phosphoethanolamine + Carboxylate (R07379, EC 3.1.1.4). Catalysed by phospholipase A1/A2: PsycPRwf_2026.
  (R)-Lipoate <=> Lipoyl-AMP. ATP + (R)-Lipoate <=> Diphosphate + Lipoyl-AMP (R07770, EC 6.3.1.20). Catalysed by lipoate---protein ligase: PsycPRwf_0070.
  (S)-2-Aminobutanoate <=> 2-Oxobutanoate. (S)-2-Aminobutanoate + 2-Oxoglutarate <=> 2-Oxobutanoate + L-Glutamate (R10991, EC 2.6.1.42). Catalysed by branched-chain amino acid aminotransferase: PsycPRwf_0981.
  (S)-2-Aminobutanoate <=> gamma-L-Glutamyl-L-2-aminobutyrate. ATP + L-Glutamate + (S)-2-Aminobutanoate <=> ADP + Orthophosphate + gamma-L-Glutamyl-L-2-aminobutyrate (R10993, EC 6.3.2.2). Catalysed by glutamate---cysteine ligase: PsycPRwf_0046.
  gamma-L-Glutamyl-L-2-aminobutyrate <=> Ophthalmate. ATP + gamma-L-Glutamyl-L-2-aminobutyrate + Glycine <=> ADP + Orthophosphate + Ophthalmate (R10994, EC 6.3.2.3). Catalysed by glutathione synthase: PsycPRwf_0522.
  (R)-Lipoate <=> Enzyme N6-(lipoyl)lysine. ATP + (R)-Lipoate + [Lipoyl-carrier protein]-L-lysine <=> Protein N6-(lipoyl)lysine + AMP + Diphosphate (R11143, EC 6.3.1.20). Catalysed by lipoate---protein ligase: PsycPRwf_0070.
  H. pylori KDO2-lipid IVA <=> Stearoyl-KDO2-lipid IVA. Octadecanoyl-[acyl-carrier protein] + H. pylori KDO2-lipid IVA <=> Stearoyl-KDO2-lipid IVA + Acyl-carrier protein (R12193, EC 2.3.1.-). Catalysed by Kdo2-lipid IVA lauroyltransferase/acyltransferase: PsycPRwf_0990, PsycPRwf_1951.
  (R)-Lipoate <=> Lipoylprotein. ATP + (R)-Lipoate + Glycine cleavage system H <=> Lipoylprotein + AMP + Diphosphate (R12433, EC 6.3.1.20). Catalysed by lipoate---protein ligase: PsycPRwf_0070.
  Dihydrolipoate <=> Dihydrolipoyl-AMP. ATP + Dihydrolipoate <=> Dihydrolipoyl-AMP + Diphosphate (R12434). Catalysed by lipoate---protein ligase: PsycPRwf_0070.
  Acyl-[acyl-carrier protein] + Malonyl-[acyl-carrier protein] <=> 3-Oxoacyl-[acyl-carrier protein] + CO2 + Acyl-carrier protein (R02768, EC 2.3.1.179). Catalysed by 3-oxoacyl-[acyl-carrier-protein] synthase II: PsycPRwf_0208.

Other genes on the map:
  PsycPRwf_1744: cytochrome c oxidase, cbb3-type, subunit I [K00404; EC 7.1.1.9]
  PsycPRwf_1745: cytochrome c oxidase, cbb3-type, subunit II [K00405]
  PsycPRwf_1747: cytochrome c, class I [K00406]
  PsycPRwf_1746: Cbb3-type cytochrome oxidase component [K00407]
  PsycPRwf_0796: ubiquinol-cytochrome c reductase, iron-sulfur subunit [K00411; EC 7.1.1.8]
  PsycPRwf_0795: Cytochrome b/b6, N-terminal domain protein [K00412]
  PsycPRwf_0794: cytochrome c1 [K00413]
  PsycPRwf_0329: cyd operon protein YbgT [K00424; EC 7.1.1.7]
  PsycPRwf_1267: Delta-9 acyl-phospholipid desaturase [K00507; EC 1.14.19.1]
  PsycPRwf_0187: ATP synthase F0, A subunit [K02108]
  PsycPRwf_0189: ATP synthase F0 subcomplex B subunit [K02109]
  PsycPRwf_0188: ATP synthase F0, C subunit [K02110]
  PsycPRwf_0191: ATP synthase F1, alpha subunit [K02111; EC 7.1.2.2, 7.2.2.1]
  PsycPRwf_0193: ATP synthase F1 subcomplex beta subunit [K02112; EC 7.1.2.2, 7.2.2.1]
  PsycPRwf_0190: ATP synthase F1 subcomplex delta subunit [K02113]
  PsycPRwf_0194: ATP synthase F1 subcomplex epsilon subunit [K02114]
  PsycPRwf_0192: ATP synthase F1 subcomplex gamma subunit [K02115]
  PsycPRwf_0213: trimethylamine-N-oxide reductase c-type cytochrome TorC [K03532]
  PsycPRwf_0215: cytoplasmic chaperone TorD family protein [K03533]
  PsycPRwf_0134: peptidoglycan synthetase FtsI [K03587; EC 3.4.16.4]
  PsycPRwf_1679: monofunctional biosynthetic peptidoglycan transglycosylase [K03814; EC 2.4.99.28]
  PsycPRwf_1620: penicillin-binding protein 1B [K05365; EC 2.4.99.28, 3.4.16.4]
  PsycPRwf_0395: penicillin-binding protein, 1A family [K05366; EC 2.4.99.28, 3.4.16.4]
  PsycPRwf_0800: peptidoglycan glycosyltransferase [K05515; EC 3.4.16.4]
  PsycPRwf_1758: penicillin-binding protein 6, Serine peptidase, MEROPS family S11 [K07258; EC 3.4.16.4]
  PsycPRwf_0552: D-alanyl-D-alanine carboxypeptidase/D-alanyl-D-alanine-endopeptidase [K07259; EC 3.4.16.4, 3.4.21.-]
  PsycPRwf_0488: cytochrome c, class I [K08738]
  PsycPRwf_1682: FMN-dependent alpha-hydroxy acid dehydrogenase [K29125; EC 1.1.5.15]

Name of this pathway: Metabolic pathways - Psychrobacter sp. PRwf-1
KEGG pathway prw01100

Modules complete in this genome:
  Lysine biosynthesis, DAP dehydrogenase pathway, aspartate => lysine (M00526)
  Valine/isoleucine biosynthesis, pyruvate => valine / 2-oxobutanoate => isoleucine (M00019)
  Serine biosynthesis, glycerate-3P => serine (M00020)
  Shikimate pathway, phosphoenolpyruvate + erythrose-4P => chorismate (M00022)
  Tryptophan biosynthesis, chorismate => tryptophan (M00023)
  Phenylalanine biosynthesis, chorismate => phenylpyruvate => phenylalanine (M00024)
  Histidine biosynthesis, PRPP => histidine (M00026)
  Ornithine biosynthesis, glutamate => ornithine (M00028)
  De novo purine biosynthesis, PRPP + glutamine => IMP (M00048)
  Adenine ribonucleotide biosynthesis, IMP => ADP,ATP (M00049)
  Guanine ribonucleotide biosynthesis, IMP => GDP,GTP (M00050)
  Pyrimidine ribonucleotide biosynthesis, UMP => UDP/UTP,CDP/CTP (M00052)
  Cytochrome c oxidase, cbb3-type (M00156)
  Deoxyribonucleotide biosynthesis, ADP/GDP/CDP/UDP => dATP/dGTP/dCTP/dUTP (M00053)
  Tyrosine biosynthesis, chorismate => arogenate => tyrosine (M00040)
  beta-Oxidation, acyl-CoA synthesis (M00086)
  CMP-KDO biosynthesis, ribulose-5P => CMP-KDO (M00063)
  C1-unit interconversion, prokaryotes (M00140)
  Cytochrome bd ubiquinol oxidase (M00153)
  Histidine degradation, histidine => N-formiminoglutamate => glutamate (M00045)
  NADH:quinone oxidoreductase, prokaryotes (M00144)
  Succinate dehydrogenase, prokaryotes (M00149)
  Citrate cycle, first carbon oxidation, oxaloacetate => 2-oxoglutarate (M00010)
  Citrate cycle, second carbon oxidation, 2-oxoglutarate => oxaloacetate (M00011)
  Glyoxylate cycle (M00012)
  PRPP biosynthesis, ribose-5P => PRPP (M00005)
  NAD biosynthesis, aspartate => quinolinate => NAD (M00115)
  Glutathione biosynthesis, glutamate => glutathione (M00118)
  Pentose phosphate pathway, non-oxidative phase, fructose-6P => ribose-5P (M00007)
  Citrate cycle (TCA cycle, Krebs cycle) (M00009)
  Proline biosynthesis, glutamate => proline (M00015)
  Lysine biosynthesis, succinyl-DAP pathway, aspartate => lysine (M00016)
  Threonine biosynthesis, aspartate => homoserine => threonine (M00018)
  Coenzyme A biosynthesis, pantothenate => CoA (M00120)
  Heme biosynthesis, plants and bacteria, glutamate => heme (M00121)
  Biotin biosynthesis, pimeloyl-ACP/CoA => biotin (M00123)
  Cytochrome bc1 complex respiratory unit (M00151)
  Glycine cleavage system (M00621)
  Isoleucine biosynthesis, threonine => 2-oxobutanoate => isoleucine (M00570)
  F-type ATPase, prokaryotes and chloroplasts (M00157)
  Phosphate acetyltransferase-acetate kinase pathway, acetyl-CoA => acetate (M00579)
  Leucine biosynthesis, 2-oxoisovalerate => 2-oxoisocaproate (M00432)
  Fatty acid biosynthesis, elongation (M00083)
  CAM (Crassulacean acid metabolism), dark (M00168)
  Pyruvate oxidation, pyruvate => acetyl-CoA (M00307)
  beta-Oxidation (M00087)
  Phosphatidylethanolamine (PE) biosynthesis, PA => PS => PE (M00093)
  Arginine biosynthesis, ornithine => arginine (M00844)
  Siroheme biosynthesis, glutamyl-tRNA => siroheme (M00846)
  Lipoic acid biosynthesis, plants and bacteria, octanoyl-ACP => dihydrolipoyl-E2/H (M00881)
  Molybdenum cofactor biosynthesis, GTP => molybdenum cofactor (M00880)
  Pyrimidine deoxyribonucleotide biosynthesis, UDP => dTTP (M00938)
  Proline degradation, proline => glutamate (M00970)
  UDP-GlcNAc biosynthesis, prokaryotes, Fru-6P => UDP-GlcNAc (M00909)
  Adenine ribonucleotide degradation, AMP => Urate (M00958)
  Thiamine salvage pathway, HMP/HET => TMP (M00899)
  UDP-MurNAc biosynthesis, Fru-6P => UDP-MurNAc (M00995)
  UDP-GalNAcA biosynthesis, UDP-GlcNAc => UDP-GalNAcA (M01036)
  PreQ1 biosynthesis, GTP => 7-Aminomethyl-7-deazaguanine (M00988)
  UDP-GlcA/GalA biosynthesis, UDP-Glc => UDP-GlcA => UDP-GalA (M00999)
  UDP-MurNAc biosynthesis, anhMurNAc => UDP-MurNAc (M00996)
  Methylcitrate cycle (M00982)

Related pathways:
  Glycolysis / Gluconeogenesis; Citrate cycle (TCA cycle); Pentose phosphate pathway; Pentose and glucuronate interconversions; Fructose and mannose metabolism; Galactose metabolism; Ascorbate and aldarate metabolism; Fatty acid biosynthesis; Fatty acid degradation; Secondary bile acid biosynthesis; Ubiquinone and other terpenoid-quinone biosynthesis; Oxidative phosphorylation; Arginine biosynthesis; Purine metabolism; Pyrimidine metabolism; Alanine, aspartate and glutamate metabolism; Glycine, serine and threonine metabolism; Monobactam biosynthesis; Cysteine and methionine metabolism; Valine, leucine and isoleucine degradation; Valine, leucine and isoleucine biosynthesis; Lysine biosynthesis; Lysine degradation; Arginine and proline metabolism; Carbapenem biosynthesis; Histidine metabolism; Tyrosine metabolism; Phenylalanine metabolism; Benzoate degradation; Tryptophan metabolism; Phenylalanine, tyrosine and tryptophan biosynthesis; Novobiocin biosynthesis; beta-Alanine metabolism; Taurine and hypotaurine metabolism; Selenocompound metabolism; Cyanoamino acid metabolism; D-Amino acid metabolism; Glutathione metabolism; Starch and sucrose metabolism; Amino sugar and nucleotide sugar metabolism; Streptomycin biosynthesis; Lipopolysaccharide biosynthesis; O-Antigen nucleotide sugar biosynthesis; Exopolysaccharide biosynthesis; Peptidoglycan biosynthesis; Teichoic acid biosynthesis; Glycerolipid metabolism; Inositol phosphate metabolism; Glycerophospholipid metabolism; Ether lipid metabolism; alpha-Linolenic acid metabolism; Sphingolipid metabolism; Pyruvate metabolism; Chloroalkane and chloroalkene degradation; Naphthalene degradation; Aminobenzoate degradation; Glyoxylate and dicarboxylate metabolism; Nitrotoluene degradation; Propanoate metabolism; Styrene degradation; Butanoate metabolism; C5-Branched dibasic acid metabolism; One carbon pool by folate; Methane metabolism; Carbon fixation by Calvin cycle; Other carbon fixation pathways; Thiamine metabolism; Riboflavin metabolism; Vitamin B6 metabolism; Nicotinate and nicotinamide metabolism; Pantothenate and CoA biosynthesis; Biotin metabolism; Lipoic acid metabolism; Folate biosynthesis; Porphyrin metabolism; Terpenoid backbone biosynthesis; Pinene, camphor and geraniol degradation; Nitrogen metabolism; Sulfur metabolism; Caprolactam degradation; Biosynthesis of various plant secondary metabolites; Biosynthesis of unsaturated fatty acids
